One subsystem of Lactobacillus crispatus strain UMNLC16 (Tjmoutinho/Lactobacillus), a genome-scale metabolic model of Lactobacillus crispatus: 4 reactions and 3 genes.
The model file names no subsystems; reactions are grouped by the subsystem or pathway that their identifiers have in BiGG, VMH, KEGG or MetaCyc, so a group may be only a fragment of its pathway.

1. Glycolate:NADP+ oxidoreductase, EC 1.1.1.26, 1.1.1.79
   NADP + Glycolate ⇌ NADPH + Glyoxalate + H+  (cytosol)
   Genes: 47770__SBML_DOTQSBML_DOT__peg_._1725 and 47770__SBML_DOTQSBML_DOT__peg_._1725

2. Glycolate:NAD+ oxidoreductase, EC 1.1.1.26, 1.1.1.29, 1.1.99.14
   NAD + Glycolate ⇌ NADH + Glyoxalate + H+  (cytosol)
   Genes: (47770__SBML_DOTQSBML_DOT__peg_._1725 and 47770__SBML_DOTQSBML_DOT__peg_._1725) or 47770__SBML_DOTQSBML_DOT__peg_._1725

3. 4-hydroxy-2-oxoglutarate glyoxylate-lyase (pyruvate-forming), EC 4.1.3.16, 4.1.3.42
   4-Hydroxy-2-oxoglutarate ⇌ Pyruvate + Glyoxalate  (cytosol)
   Genes: (47770__SBML_DOTQSBML_DOT__peg_._654 and 47770__SBML_DOTQSBML_DOT__peg_._654) or 47770__SBML_DOTQSBML_DOT__peg_._654

4. hydroxypyruvate carboxy-lyase (glycolaldehyde-forming), EC 4.1.1.40
   H+ + Hydroxypyruvate ⇌ CO2 + Glycolaldehyde  (cytosol)
   Genes: 47770__SBML_DOTQSBML_DOT__peg_._1259

Genes: 47770__SBML_DOTQSBML_DOT__peg_._1725, 47770__SBML_DOTQSBML_DOT__peg_._654, 47770__SBML_DOTQSBML_DOT__peg_._1259

Subsystem: Glyoxylate and dicarboxylate metabolism